Transport, periplasmatic in Escherichia coli H494 (part 3 of 6)
Subsystem of AGORA2 Escherichia coli H494, a genome-scale metabolic model of Escherichia coli H494, version 2.01. It holds 1152 reactions.

378. Copper export via ATPase, periplasmatic (Cut1pp)
   ATP [cytosol] + Cu2+ [cytosol] + Water [cytosol] => ADP [cytosol] + Cu2+ [periplasm] + proton [cytosol] + hydrogenphosphate [cytosol]

379. cerivastatin-M1-glucuronide diffusion extracellular to periplasm (CVM1GLUCtex)
   cerivastatin-M1-glucuronide [extracellular space] <=> cerivastatin-M1-glucuronide [periplasm]

380. Glucuronate transport in via proton symport cerivastatin-M1-glucuronide, periplasmatic (CVM1GLUCt2pp)
   cerivastatin-M1-glucuronide [periplasm] + proton [periplasm] => cerivastatin-M1-glucuronide [cytosol] + proton [cytosol]

381. cerivastatin-M23-glucuronide diffusion extracellular to periplasm (CVM23GLUCtex)
   cerivastatin-M23-glucuronide [extracellular space] <=> cerivastatin-M23-glucuronide [periplasm]

382. Glucuronate transport in via proton symport cerivastatin-M23-glucuronide, periplasmatic (CVM23GLUCt2pp)
   cerivastatin-M23-glucuronide [periplasm] + proton [periplasm] => cerivastatin-M23-glucuronide [cytosol] + proton [cytosol]

383. Cyanate diffusion extracellular to periplasm (CYNTtex)
   Cyanate [extracellular space] <=> Cyanate [periplasm]

384. Cyanate transport via proton symport, periplasmatic (CYNTt2pp)
   Cyanate [periplasm] + proton [periplasm] => Cyanate [cytosol] + proton [cytosol]

385. Cytidine diffusion extracellular to periplasm (CYTDtex)
   Cytidine [extracellular space] <=> Cytidine [periplasm]

386. cytidine transport in via proton symport, periplasmatic (CYTDt2pp)
   Cytidine [periplasm] + proton [periplasm] => Cytidine [cytosol] + proton [cytosol]

387. Cytidine Transport in via Sodium Symport, periplasmatic (CYTDt4pp)
   Cytidine [periplasm] + Sodium [periplasm] => Cytidine [cytosol] + Sodium [cytosol]

388. Clonazepam diffusion extracellular to periplasm (CZPtex)
   Clonazepam [extracellular space] <=> Clonazepam [periplasm]

389. Deaminated Amiodarone Glucuronide (M14) diffusion extracellular to periplasm (DAA_GLCtex)
   Deaminated Amiodarone Glucuronide (M14) [extracellular space] <=> Deaminated Amiodarone Glucuronide (M14) [periplasm]

390. Glucuronate transport in via proton symport Deaminated Amiodarone Glucuronide (M14), periplasmatic (DAA_GLCt2pp)
   Deaminated Amiodarone Glucuronide (M14) [periplasm] + proton [periplasm] => Deaminated Amiodarone Glucuronide (M14) [cytosol] + proton [cytosol]

391. beta-glucuronidase reaction product export Deaminated Amiodarone (M5), periplasmatic (DAAtepp)
   Deaminated Amiodarone (M5) [cytosol] => Deaminated Amiodarone (M5) [periplasm]

392. Deaminated Amiodarone (M5) diffusion extracellular to periplasm (DAAtex)
   Deaminated Amiodarone (M5) [extracellular space] <=> Deaminated Amiodarone (M5) [periplasm]

393. 2-deoxyadenosine diffusion extracellular to periplasm (DAD_2tex)
   2-deoxyadenosine [extracellular space] <=> 2-deoxyadenosine [periplasm]

394. deoxyadenosine transport in via proton symport reversible, periplasmatic (DADNt2rpp)
   2-deoxyadenosine [periplasm] + proton [periplasm] <=> 2-deoxyadenosine [cytosol] + proton [cytosol]

395. Diclofenac Acyl Glucuronide diffusion extracellular to periplasm (DCF_GLCtex)
   Diclofenac Acyl Glucuronide [extracellular space] <=> Diclofenac Acyl Glucuronide [periplasm]

396. Glucuronate transport in via proton symport Diclofenac Acyl Glucuronide, periplasmatic (DCF_GLCt2pp)
   Diclofenac Acyl Glucuronide [periplasm] + proton [periplasm] => Diclofenac Acyl Glucuronide [cytosol] + proton [cytosol]

397. beta-glucuronidase reaction product export Diclofenac, periplasmatic (DCFtepp)
   Diclofenac [cytosol] => Diclofenac [periplasm]

398. Diclofenac diffusion extracellular to periplasm (DCFtex)
   Diclofenac [extracellular space] <=> Diclofenac [periplasm]

399. deoxycholic acid diffusion extracellular to periplasm (DCHACtex)
   deoxycholic acid [extracellular space] <=> deoxycholic acid [periplasm]

400. Deoxycytidine diffusion extracellular to periplasm (DCYTtex)
   Deoxycytidine [extracellular space] <=> Deoxycytidine [periplasm]

401. deoxycytidine transport in via proton symport reversible, periplasmatic (DCYTt2rpp)
   Deoxycytidine [periplasm] + proton [periplasm] <=> Deoxycytidine [cytosol] + proton [cytosol]

402. Di-N-Desethylamiodarone Glucuronide Conjugate (DDEA_Glc)  diffusion extracellular to periplasm (DDEA_GLCtex)
   Di-N-Desethylamiodarone Glucuronide Conjugate (DDEA_Glc) [extracellular space] <=> Di-N-Desethylamiodarone Glucuronide Conjugate (DDEA_Glc) [periplasm]

403. Glucuronate transport in via proton symport Di-N-Desethylamiodarone Glucuronide Conjugate (DDEA_Glc), periplasmatic (DDEA_GLCt2pp)
   Di-N-Desethylamiodarone Glucuronide Conjugate (DDEA_Glc) [periplasm] + proton [periplasm] => Di-N-Desethylamiodarone Glucuronide Conjugate (DDEA_Glc) [cytosol] + proton [cytosol]

404. beta-glucuronidase reaction product export Di-N-Desethylamiodarone (DDEA), periplasmatic (DDEAtepp)
   Di-N-Desethylamiodarone (DDEA) [cytosol] => Di-N-Desethylamiodarone (DDEA) [periplasm]

405. Di-N-Desethylamiodarone (DDEA)  diffusion extracellular to periplasm (DDEAtex)
   Di-N-Desethylamiodarone (DDEA) [extracellular space] <=> Di-N-Desethylamiodarone (DDEA) [periplasm]

406. Desmethylastemozole Glucuronide diffusion extracellular to periplasm (DES_ASTZL_GLCtex)
   Desmethylastemozole Glucuronide [extracellular space] <=> Desmethylastemozole Glucuronide [periplasm]

407. Glucuronate transport in via proton symport Desmethylastemozole Glucuronide, periplasmatic (DES_ASTZL_GLCt2pp)
   Desmethylastemozole Glucuronide [periplasm] + proton [periplasm] => Desmethylastemozole Glucuronide [cytosol] + proton [cytosol]

408. beta-glucuronidase reaction product export Desmethylastemizole, periplasmatic (DES_ASTZLtepp)
   Desmethylastemizole [cytosol] => Desmethylastemizole [periplasm]

409. Desmethylastemizole diffusion extracellular to periplasm (DES_ASTZLtex)
   Desmethylastemizole [extracellular space] <=> Desmethylastemizole [periplasm]

410. Gemcitabine diffusion extracellular to periplasm (DFDCYTDtex)
   Gemcitabine [extracellular space] <=> Gemcitabine [periplasm]

411. Cytidine Deaminase (Gemcitabine), periplasmatic (DFDCYTDDepp)
   Gemcitabine + Water + proton => 2,2-Difluorodeoxyuridine + Ammonium  (periplasm)

412. 2,2-Difluorodeoxyuridine diffusion extracellular to periplasm (DFDURItex)
   2,2-Difluorodeoxyuridine [extracellular space] <=> 2,2-Difluorodeoxyuridine [periplasm]

413. glycochenodeoxycholate diffusion extracellular to periplasm (DGCHOLtex)
   glycochenodeoxycholate [extracellular space] <=> glycochenodeoxycholate [periplasm]

414. Deoxyguanosine diffusion extracellular to periplasm (DGSNtex)
   Deoxyguanosine [extracellular space] <=> Deoxyguanosine [periplasm]

415. deoxyguanosine transport in via proton symport, periplasmatic (DGSNt2pp)
   Deoxyguanosine [periplasm] + proton [periplasm] => Deoxyguanosine [cytosol] + proton [cytosol]

416. 5,6-Dihydro-5-fluorouracil diffusion extracellular to periplasm (DH5FURAtex)
   5,6-Dihydro-5-fluorouracil [extracellular space] <=> 5,6-Dihydro-5-fluorouracil [periplasm]

417. 5,6-Dihydro 5-Fluoro Uracil Transport via Faciliated Diffusion, periplasmatic (DH5FURAtpp)
   5,6-Dihydro-5-fluorouracil [periplasm] <=> 5,6-Dihydro-5-fluorouracil [cytosol]

418. 2,3-dihydroxicinnamic acid diffusion extracellular to periplasm (DHCINNMtex)
   2,3-dihydroxicinnamic acid [extracellular space] <=> 2,3-dihydroxicinnamic acid [periplasm]

419. 2,3-dihydroxicinnamic acid transport in via proton symport reversible, periplasmatic (DHCINNMt2rpp)
   2,3-dihydroxicinnamic acid [periplasm] + proton [periplasm] <=> 2,3-dihydroxicinnamic acid [cytosol] + proton [cytosol]

420. 3-(2,3-Dihydroxyphenyl)propanoate diffusion extracellular to periplasm (DHPPPNtex)
   3-(2,3-Dihydroxyphenyl)propanoate [extracellular space] <=> 3-(2,3-Dihydroxyphenyl)propanoate [periplasm]

421. 3-(2,3-Dihydroxyphenyl)propanoate transport in via proton symport reversible, periplasmatic (DHPPPNt2rpp)
   3-(2,3-Dihydroxyphenyl)propanoate [periplasm] + proton [periplasm] <=> 3-(2,3-Dihydroxyphenyl)propanoate [cytosol] + proton [cytosol]

422. Digoxin 16-Glucuronide diffusion extracellular to periplasm (DIGOXIN_GLCtex)
   Digoxin 16-Glucuronide [extracellular space] <=> Digoxin 16-Glucuronide [periplasm]

423. Glucuronate transport in via proton symport Digoxin 16-Glucuronide, periplasmatic (DIGOXIN_GLCt2pp)
   Digoxin 16-Glucuronide [periplasm] + proton [periplasm] => Digoxin 16-Glucuronide [cytosol] + proton [cytosol]

424. beta-glucuronidase reaction product export Digoxin, periplasmatic (DIGOXINtepp)
   Digoxin [cytosol] => Digoxin [periplasm]

425. Digoxin diffusion extracellular to periplasm (DIGOXINtex)
   Digoxin [extracellular space] <=> Digoxin [periplasm]

426. Deoxyinosine diffusion extracellular to periplasm (DINtex)
   Deoxyinosine [extracellular space] <=> Deoxyinosine [periplasm]

427. deoxyinosine transport in via proton symport, periplasmatic (DINSt2pp)
   Deoxyinosine [periplasm] + proton [periplasm] => Deoxyinosine [cytosol] + proton [cytosol]

428. Deleobuvir Glucuronide diffusion extracellular to periplasm (DLB_GLCtex)
   Deleobuvir Glucuronide [extracellular space] <=> Deleobuvir Glucuronide [periplasm]

429. Glucuronate transport in via proton symport Deleobuvir Glucuronide, periplasmatic (DLB_GLCt2pp)
   Deleobuvir Glucuronide [periplasm] + proton [periplasm] => Deleobuvir Glucuronide [cytosol] + proton [cytosol]

430. beta-glucuronidase reaction product export Deleobuvir, periplasmatic (DLBtepp)
   Deleobuvir [cytosol] => Deleobuvir [periplasm]

431. Deleobuvir diffusion extracellular to periplasm (DLBtex)
   Deleobuvir [extracellular space] <=> Deleobuvir [periplasm]

432. Dimethylamine diffusion extracellular to periplasm (DMAtex)
   Dimethylamine [extracellular space] <=> Dimethylamine [periplasm]

433. Dimethylamine transport via proton symport, reversible, periplasmatic (DMAt2rpp)
   Dimethylamine [periplasm] + proton [periplasm] <=> Dimethylamine [cytosol] + proton [cytosol]

434. Dimethyl sulfoxide diffusion extracellular to periplasm (DMSOtex)
   Dimethyl sulfoxide [extracellular space] <=> Dimethyl sulfoxide [periplasm]

435. Dimethyl sulfide diffusion extracellular to periplasm (DMStex)
   Dimethyl sulfide [extracellular space] <=> Dimethyl sulfide [periplasm]

436. beta-glucuronidase reaction product export 5-O-Desmethyl Donepezil, periplasmatic (DNPZ_5DEStepp)
   5-O-Desmethyl Donepezil [cytosol] => 5-O-Desmethyl Donepezil [periplasm]

437. 5-O-Desmethyl Donepezil diffusion extracellular to periplasm (DNPZ_5DEStex)
   5-O-Desmethyl Donepezil [extracellular space] <=> 5-O-Desmethyl Donepezil [periplasm]

438. beta-glucuronidase reaction product export 6-O-Desmethyldonepezil, periplasmatic (DNPZ_6DEStepp)
   6-O-Desmethyldonepezil [cytosol] => 6-O-Desmethyldonepezil [periplasm]

439. 6-O-Desmethyldonepezil diffusion extracellular to periplasm (DNPZ_6DEStex)
   6-O-Desmethyldonepezil [extracellular space] <=> 6-O-Desmethyldonepezil [periplasm]

440. Donepezil Metabolite M11 diffusion extracellular to periplasm (DNPZ_M11tex)
   Donepezil Metabolite M11 [extracellular space] <=> Donepezil Metabolite M11 [periplasm]

441. Glucuronate transport in via proton symport Donepezil Metabolite M11, periplasmatic (DNPZ_M11t2pp)
   Donepezil Metabolite M11 [periplasm] + proton [periplasm] => Donepezil Metabolite M11 [cytosol] + proton [cytosol]

442. Donepezil Metabolite M12 diffusion extracellular to periplasm (DNPZ_M12tex)
   Donepezil Metabolite M12 [extracellular space] <=> Donepezil Metabolite M12 [periplasm]

443. Glucuronate transport in via proton symport Donepezil Metabolite M12, periplasmatic (DNPZ_M12t2pp)
   Donepezil Metabolite M12 [periplasm] + proton [periplasm] => Donepezil Metabolite M12 [cytosol] + proton [cytosol]

444. Donepezil Metabolite M13 diffusion extracellular to periplasm (DNPZ_M13tex)
   Donepezil Metabolite M13 [extracellular space] <=> Donepezil Metabolite M13 [periplasm]

445. Glucuronate transport in via proton symport Donepezil Metabolite M13, periplasmatic (DNPZ_M13t2pp)
   Donepezil Metabolite M13 [periplasm] + proton [periplasm] => Donepezil Metabolite M13 [cytosol] + proton [cytosol]

446. Donepezil Metabolite M14 diffusion extracellular to periplasm (DNPZ_M14tex)
   Donepezil Metabolite M14 [extracellular space] <=> Donepezil Metabolite M14 [periplasm]

447. Glucuronate transport in via proton symport Donepezil Metabolite M14, periplasmatic (DNPZ_M14t2pp)
   Donepezil Metabolite M14 [periplasm] + proton [periplasm] => Donepezil Metabolite M14 [cytosol] + proton [cytosol]

448. beta-glucuronidase reaction product export Donepezil Metabolite M9, periplasmatic (DNPZ_M9tepp)
   Donepezil Metabolite M9 [cytosol] => Donepezil Metabolite M9 [periplasm]

449. Donepezil Metabolite M9 diffusion extracellular to periplasm (DNPZ_M9tex)
   Donepezil Metabolite M9 [extracellular space] <=> Donepezil Metabolite M9 [periplasm]

450. Etravarine Dihydroxylated Glucuronide diffusion extracellular to periplasm (DOH_ETR_GLCtex)
   Etravarine Dihydroxylated Glucuronide [extracellular space] <=> Etravarine Dihydroxylated Glucuronide [periplasm]

451. Glucuronate transport in via proton symport Etravarine Dihydroxylated Glucuronide, periplasmatic (DOH_ETR_GLCt2pp)
   Etravarine Dihydroxylated Glucuronide [periplasm] + proton [periplasm] => Etravarine Dihydroxylated Glucuronide [cytosol] + proton [cytosol]

452. beta-glucuronidase reaction product export Etravarine Dihydroxylated (M4  M5  M6), periplasmatic (DOH_ETRtepp)
   Etravarine Dihydroxylated (M4, M5, M6) [cytosol] => Etravarine Dihydroxylated (M4, M5, M6) [periplasm]

453. Etravarine Dihydroxylated (M4, M5, M6) diffusion extracellular to periplasm (DOH_ETRtex)
   Etravarine Dihydroxylated (M4, M5, M6) [extracellular space] <=> Etravarine Dihydroxylated (M4, M5, M6) [periplasm]

454. Dihydroxyvoriconazole Glucuronide diffusion extracellular to periplasm (DOH_VCZ_GLCtex)
   Dihydroxyvoriconazole Glucuronide [extracellular space] <=> Dihydroxyvoriconazole Glucuronide [periplasm]

455. Glucuronate transport in via proton symport Dihydroxyvoriconazole Glucuronide, periplasmatic (DOH_VCZ_GLCt2pp)
   Dihydroxyvoriconazole Glucuronide [periplasm] + proton [periplasm] => Dihydroxyvoriconazole Glucuronide [cytosol] + proton [cytosol]

456. beta-glucuronidase reaction product export Dihydroxyvoriconazole, periplasmatic (DOH_VCZtepp)
   Dihydroxyvoriconazole [cytosol] => Dihydroxyvoriconazole [periplasm]

457. Dihydroxyvoriconazole diffusion extracellular to periplasm (DOH_VCZtex)
   Dihydroxyvoriconazole [extracellular space] <=> Dihydroxyvoriconazole [periplasm]

458. 2-deoxy-D-ribose diffusion extracellular to periplasm (DRIBtex)
   2-deoxy-D-ribose [extracellular space] <=> 2-deoxy-D-ribose [periplasm]

459. Deoxyribose transport via ABC system, periplasmatic (DRIBabcpp)
   ATP [cytosol] + 2-deoxy-D-ribose [periplasm] + Water [cytosol] => ADP [cytosol] + 2-deoxy-D-ribose [cytosol] + proton [cytosol] + hydrogenphosphate [cytosol]

460. Deoxyuridine diffusion extracellular to periplasm (DURItex)
   Deoxyuridine [extracellular space] <=> Deoxyuridine [periplasm]

461. deoxyuridine transport in via proton symport, periplasmatic (DURIt2pp)
   Deoxyuridine [periplasm] + proton [periplasm] => Deoxyuridine [cytosol] + proton [cytosol]

462. Dextrorphan O-Glucuronide diffusion extracellular to periplasm (DXO_GLCtex)
   Dextrorphan O-Glucuronide [extracellular space] <=> Dextrorphan O-Glucuronide [periplasm]

463. Glucuronate transport in via proton symport Dextrorphan O-Glucuronide, periplasmatic (DXO_GLCt2pp)
   Dextrorphan O-Glucuronide [periplasm] + proton [periplasm] => Dextrorphan O-Glucuronide [cytosol] + proton [cytosol]

464. beta-glucuronidase reaction product export Dextrorphan, periplasmatic (DXOtepp)
   Dextrorphan [cytosol] => Dextrorphan [periplasm]

465. Dextrorphan diffusion extracellular to periplasm (DXOtex)
   Dextrorphan [extracellular space] <=> Dextrorphan [periplasm]

466. Efavirenz Glucuronide diffusion extracellular to periplasm (EFV_GLCtex)
   Efavirenz Glucuronide [extracellular space] <=> Efavirenz Glucuronide [periplasm]

467. Glucuronate transport in via proton symport Efavirenz Glucuronide, periplasmatic (EFV_GLCt2pp)
   Efavirenz Glucuronide [periplasm] + proton [periplasm] => Efavirenz Glucuronide [cytosol] + proton [cytosol]

468. beta-glucuronidase reaction product export Efavirenz, periplasmatic (EFVtepp)
   Efavirenz [cytosol] => Efavirenz [periplasm]

469. Efavirenz diffusion extracellular to periplasm (EFVtex)
   Efavirenz [extracellular space] <=> Efavirenz [periplasm]

470. Eltrombopag Glucuronide (M2) diffusion extracellular to periplasm (ELTR_GLCtex)
   Eltrombopag Glucuronide (M2) [extracellular space] <=> Eltrombopag Glucuronide (M2) [periplasm]

471. Glucuronate transport in via proton symport Eltrombopag Glucuronide (M2), periplasmatic (ELTR_GLCt2pp)
   Eltrombopag Glucuronide (M2) [periplasm] + proton [periplasm] => Eltrombopag Glucuronide (M2) [cytosol] + proton [cytosol]

472. Eltrombopag M3 (Glucuronide Conjugate) diffusion extracellular to periplasm (ELTR_M3tex)
   Eltrombopag M3 (Glucuronide Conjugate) [extracellular space] <=> Eltrombopag M3 (Glucuronide Conjugate) [periplasm]

473. Glucuronate transport in via proton symport Eltrombopag M3 (Glucuronide Conjugate), periplasmatic (ELTR_M3t2pp)
   Eltrombopag M3 (Glucuronide Conjugate) [periplasm] + proton [periplasm] => Eltrombopag M3 (Glucuronide Conjugate) [cytosol] + proton [cytosol]

474. Eltrombopag M4 (Glucuronide Conjugate) diffusion extracellular to periplasm (ELTR_M4tex)
   Eltrombopag M4 (Glucuronide Conjugate) [extracellular space] <=> Eltrombopag M4 (Glucuronide Conjugate) [periplasm]

475. Glucuronate transport in via proton symport Eltrombopag M4 (Glucuronide Conjugate), periplasmatic (ELTR_M4t2pp)
   Eltrombopag M4 (Glucuronide Conjugate) [periplasm] + proton [periplasm] => Eltrombopag M4 (Glucuronide Conjugate) [cytosol] + proton [cytosol]

476. beta-glucuronidase reaction product export Eltrombopag, periplasmatic (ELTRtepp)
   Eltrombopag [cytosol] => Eltrombopag [periplasm]

477. Eltrombopag diffusion extracellular to periplasm (ELTRtex)
   Eltrombopag [extracellular space] <=> Eltrombopag [periplasm]

478. 17beta-estradiol 3-glucosiduronic acid diffusion extracellular to periplasm (ESTRADIOLGLCtex)
   17beta-estradiol 3-glucosiduronic acid [extracellular space] <=> 17beta-estradiol 3-glucosiduronic acid [periplasm]

479. Glucuronate transport in via proton symport estradiol-17-glucuronide, periplasmatic (ESTRADIOLGLCt2ipp)
   17beta-estradiol 3-glucosiduronic acid [periplasm] + proton [periplasm] => 17beta-estradiol 3-glucosiduronic acid [cytosol] + proton [cytosol]

480. beta-glucuronidase reaction product export estradiol, periplasmatic (ESTRADIOLtepp)
   Estradiol c [cytosol] => Estradiol c [periplasm]

481. estradiol diffusion extracellular to periplasm (ESTRADIOLtex)
   Estradiol c [extracellular space] <=> Estradiol c [periplasm]

482. 16-Glucuronide-estriol diffusion extracellular to periplasm (ESTRIOLGLCtex)
   16-Glucuronide-estriol [extracellular space] <=> 16-Glucuronide-estriol [periplasm]

483. Glucuronate transport in via proton symport estriol-16-glucuronide, periplasmatic (ESTRIOLGLCt2pp)
   16-Glucuronide-estriol [periplasm] + proton [periplasm] => 16-Glucuronide-estriol [cytosol] + proton [cytosol]

484. beta-glucuronidase reaction product export estriol, periplasmatic (ESTRIOLtepp)
   Estriol c [cytosol] => Estriol c [periplasm]

485. estriol diffusion extracellular to periplasm (ESTRIOLtex)
   Estriol c [extracellular space] <=> Estriol c [periplasm]

486. estrone 3-glucosiduronic acid diffusion extracellular to periplasm (ESTRONEGLCtex)
   estrone 3-glucosiduronic acid [extracellular space] <=> estrone 3-glucosiduronic acid [periplasm]

487. Glucuronate transport in via proton symport Estrone-3-glucuronide, periplasmatic (ESTRONEGLCt2pp)
   estrone 3-glucosiduronic acid [periplasm] + proton [periplasm] => estrone 3-glucosiduronic acid [cytosol] + proton [cytosol]

488. estrone diffusion extracellular to periplasm (ESTRONEtex)
   Estrone cytosol [extracellular space] <=> Estrone cytosol [periplasm]

489. beta-glucuronidase reaction product export estrone, periplasmatic (ESTRONEtpp)
   Estrone cytosol [cytosol] => Estrone cytosol [periplasm]

490. etha[c] diffusion extracellular to periplasm (ETHAtex)
   Ethanolamine [extracellular space] <=> Ethanolamine [periplasm]

491. Ethanolamine transport in via proton symport, periplasmatic (ETHAt2pp)
   Ethanolamine [periplasm] + proton [periplasm] => Ethanolamine [cytosol] + proton [cytosol]

492. ethanesulfonate diffusion extracellular to periplasm (ETHSO3tex)
   ethanesulfonate [extracellular space] <=> ethanesulfonate [periplasm]

493. ethanesulfonate transport via ABC system, periplasmatic (ETHSO3abcpp)
   ATP [cytosol] + ethanesulfonate [periplasm] + Water [cytosol] => ADP [cytosol] + ethanesulfonate [cytosol] + proton [cytosol] + hydrogenphosphate [cytosol]

494. ethanol diffusion extracellular to periplasm (ETOHtex)
   Ethanol [extracellular space] <=> Ethanol [periplasm]

495. ethanol reversible transport via proton symport, periplasmatic (ETOHt2rpp)
   Ethanol [periplasm] + proton [periplasm] <=> Ethanol [cytosol] + proton [cytosol]

496. Ezetimibe Glucuronide diffusion extracellular to periplasm (EZTMB_GLCtex)
   Ezetimibe Glucuronide [extracellular space] <=> Ezetimibe Glucuronide [periplasm]

497. Glucuronate transport in via proton symport Ezetimibe Glucuronide, periplasmatic (EZTMB_GLCt2pp)
   Ezetimibe Glucuronide [periplasm] + proton [periplasm] => Ezetimibe Glucuronide [cytosol] + proton [cytosol]

498. beta-glucuronidase reaction product export Ezetimibe, periplasmatic (EZTMBtepp)
   Ezetimibe [cytosol] => Ezetimibe [periplasm]

499. Ezetimibe diffusion extracellular to periplasm (EZTMBtex)
   Ezetimibe [extracellular space] <=> Ezetimibe [periplasm]

500. formaldehyde diffusion extracellular to periplasm (FALDtex)
   formaldehyde [extracellular space] <=> formaldehyde [periplasm]

501. Free Diffusion, periplasmatic (r1421pp)
   formaldehyde [periplasm] <=> formaldehyde [cytosol]

502. 5-Fluorocytosine diffusion extracellular to periplasm (FCSNtex)
   5-Fluorocytosine [extracellular space] <=> 5-Fluorocytosine [periplasm]

503. 5-fluorocytosine transport via Faciliated Diffusion, periplasmatic (FCSNtpp)
   5-Fluorocytosine [periplasm] <=> 5-Fluorocytosine [cytosol]

504. Fe2+ diffusion extracellular to periplasm (FE2tex)
   Fe2+ [extracellular space] <=> Fe2+ [periplasm]

505. iron (II) transport via ABC system, periplasmatic (FE2abcpp)
   ATP [cytosol] + Fe2+ [periplasm] + Water [cytosol] => ADP [cytosol] + Fe2+ [cytosol] + proton [cytosol] + hydrogenphosphate [cytosol]

506. Fe3+ diffusion extracellular to periplasm (FE3tex)
   Fe3+ [extracellular space] <=> Fe3+ [periplasm]

507. iron (III) transport via ABC system, periplasmatic (FE3abcpp), EC 3.6.3.30
   ATP [cytosol] + Fe3+ [periplasm] + Water [cytosol] => ADP [cytosol] + Fe3+ [cytosol] + proton [cytosol] + hydrogenphosphate [cytosol]

508. iron III transport, periplasmatic (FE3t4pp)
   Fe3+ [periplasm] => Fe3+ [cytosol]

509. Ferrichrome diffusion extracellular to periplasm (FECRMtex)
   Ferrichrome [extracellular space] <=> Ferrichrome [periplasm]

510. Ferrichrome transport via ABC module, periplasmatic (FECRMabcpp), EC 3.6.3.34
   ATP [cytosol] + Ferrichrome [periplasm] + Water [cytosol] => ADP [cytosol] + Ferrichrome [cytosol] + proton [cytosol] + hydrogenphosphate [cytosol]

511. Folate secretion, periplasmatic (FOLtepp)
   Folate [cytosol] => Folate [periplasm]

512. Folate diffusion extracellular to periplasm (FOLtex)
   Folate [extracellular space] <=> Folate [periplasm]

513. Formate diffusion extracellular to periplasm (FORtex)
   Formate [extracellular space] <=> Formate [periplasm]

514. formate transport in via proton symport, periplasmatic (FORt2rpp)
   Formate [periplasm] + proton [periplasm] <=> Formate [cytosol] + proton [cytosol]

515. D-Fructuronate diffusion extracellular to periplasm (FRUURtex)
   D-Fructuronate [extracellular space] <=> D-Fructuronate [periplasm]

516. D-fructuronate transport via proton symport, reversible, periplasmatic (FRUURt2rpp)
   D-Fructuronate [periplasm] + proton [periplasm] <=> D-Fructuronate [cytosol] + proton [cytosol]

517. D-Fructose diffusion extracellular to periplasm (FRUtex)
   D-Fructose [extracellular space] <=> D-Fructose [periplasm]

518. D-fructose transport via PEP:Pyr PTS, periplasmatic (FRUptspp)
   D-Fructose [periplasm] + Phosphoenolpyruvate [cytosol] => D-Fructose 1-phosphate [cytosol] + Pyruvate [cytosol]

519. L-Fucose 1-phosphate diffusion extracellular to periplasm (FUC1P_Ltex)
   L-Fucose 1-phosphate [extracellular space] <=> L-Fucose 1-phosphate [periplasm]

520. Fucose 1-phosphate transport via phosphate antiport, periplasmatic (F1PPtpp)
   L-Fucose 1-phosphate [periplasm] + 2 hydrogenphosphate [cytosol] <=> L-Fucose 1-phosphate [cytosol] + 2 hydrogenphosphate [periplasm]

521. Fumarate diffusion extracellular to periplasm (FUMtex)
   Fumarate [extracellular space] <=> Fumarate [periplasm]

522. Fumarate transport via proton symport (2 H), periplasmatic (FUMt2_2pp)
   Fumarate [periplasm] + 2 proton [periplasm] => Fumarate [cytosol] + 2 proton [cytosol]

523. Fumarate transport via diffusion, periplasmatic (FUMtpp)
   Fumarate [cytosol] <=> Fumarate [periplasm]

524. fumarate irreversible transport via symport, periplasmatic (FUMt2pp)
   Fumarate [periplasm] + proton [periplasm] => Fumarate [cytosol] + proton [cytosol]

525. fluvstatin-glucuronide diffusion extracellular to periplasm (FVSGLUCtex)
   fluvstatin-glucuronide [extracellular space] <=> fluvstatin-glucuronide [periplasm]

526. Glucuronate transport in via proton symport fluvstatin-glucuronide, periplasmatic (FVSGLUCt2pp)
   fluvstatin-glucuronide [periplasm] + proton [periplasm] => fluvstatin-glucuronide [cytosol] + proton [cytosol]

527. des-isopropyl-dihydro-fluvastatin-tetranor-glucuronide diffusion extracellular to periplasm (FVSTETGLUtex)
   des-isopropyl-dihydro-fluvastatin-tetranor-glucuronide [extracellular space] <=> des-isopropyl-dihydro-fluvastatin-tetranor-glucuronide [periplasm]

528. Glucuronate transport in via proton symport des-isopropyl-dihydro-fluvastatin-tetranor-glucuronide, periplasmatic (FVSTETGLUt2pp)
   des-isopropyl-dihydro-fluvastatin-tetranor-glucuronide [periplasm] + proton [periplasm] => des-isopropyl-dihydro-fluvastatin-tetranor-glucuronide [cytosol] + proton [cytosol]

529. beta-glucuronidase reaction product export des-isopropyl-dihydro-fluvastatin-tetranor, periplasmatic (FVSTETtepp)
   des-isopropyl-dihydro-fluvastatin-tetranor [cytosol] => des-isopropyl-dihydro-fluvastatin-tetranor [periplasm]

530. des-isopropyl-dihydro-fluvastatin-tetranor diffusion extracellular to periplasm (FVSTETtex)
   des-isopropyl-dihydro-fluvastatin-tetranor [extracellular space] <=> des-isopropyl-dihydro-fluvastatin-tetranor [periplasm]

531. beta-glucuronidase reaction product export fluvastatin, periplasmatic (FVStepp)
   fluvastatin [cytosol] => fluvastatin [periplasm]

532. fluvastatin diffusion extracellular to periplasm (FVStex)
   fluvastatin [extracellular space] <=> fluvastatin [periplasm]

533. D-Glucose 6-phosphate diffusion extracellular to periplasm (G6Ptex)
   D-Glucose 6-phosphate [extracellular space] <=> D-Glucose 6-phosphate [periplasm]

534. Glucose-6-phosphate transport via phosphate antiport, periplasmatic (G6Pt6_2pp)
   D-Glucose 6-phosphate [periplasm] + 2 hydrogenphosphate [cytosol] => D-Glucose 6-phosphate [cytosol] + 2 hydrogenphosphate [periplasm]

535. D-Galactonate diffusion extracellular to periplasm (GALCTN_Dtex)
   D-Galactonate [extracellular space] <=> D-Galactonate [periplasm]

536. D-galactonate transport via proton symport, reversible, periplasmatic (GALCTNt2rpp)
   D-Galactonate [periplasm] + proton [periplasm] <=> D-Galactonate [cytosol] + proton [cytosol]

537. D-Galactarate diffusion extracellular to periplasm (GALCT_Dtex)
   D-Galactarate [extracellular space] <=> D-Galactarate [periplasm]

538. galactarate transport in via proton symport, periplasmatic (GALACtpp)
   D-Galactarate [periplasm] + proton [periplasm] <=> D-Galactarate [cytosol] + proton [cytosol]

539. galactitol diffusion extracellular to periplasm (GALTtex)
   galactitol [extracellular space] <=> galactitol [periplasm]

540. Galactitol transport via PEP:Pyr PTS, periplasmatic (GALTptspp)
   galactitol [periplasm] + Phosphoenolpyruvate [cytosol] => Galactitol 1-phosphate [cytosol] + Pyruvate [cytosol]

541. galacturonate transport in via proton symport, periplasmatic (GALURt2rpp)
   D-Galacturonate [cytosol] + proton [cytosol] <=> D-Galacturonate [periplasm] + proton [periplasm]

542. D-Galacturonate diffusion extracellular to periplasm (GALURtex)
   D-Galacturonate [extracellular space] <=> D-Galacturonate [periplasm]

543. D-Galactose diffusion extracellular to periplasm (GALtex)
   D-Galactose [extracellular space] <=> D-Galactose [periplasm]

544. D-galactose transport via ABC system, periplasmatic (GALabcpp), EC 3.6.3.17
   ATP [cytosol] + D-Galactose [periplasm] + Water [cytosol] => ADP [cytosol] + D-Galactose [cytosol] + proton [cytosol] + hydrogenphosphate [cytosol]

545. Galactose Transport (Uniport), periplasmatic (GALt1rpp)
   D-Galactose [periplasm] <=> D-Galactose [cytosol]

546. D-Galactose Transport via Proton Symport, periplasmatic (GALt2_2ipp)
   D-Galactose [periplasm] + 2 proton [periplasm] => D-Galactose [cytosol] + 2 proton [cytosol]

547. D-Glucosamine diffusion extracellular to periplasm (GAMtex)
   D-Glucosamine [extracellular space] <=> D-Glucosamine [periplasm]

548. D-glucosamine transport via PEP:Pyr PTS, periplasmatic (GAMptspp)
   D-Glucosamine [periplasm] + Phosphoenolpyruvate [cytosol] => D-Glucosamine 6-phosphate [cytosol] + Pyruvate [cytosol]

549. gamma-butyrobetaine transport, periplasmatic (GBBTNtpp)
   gamma-butyrobetaine [cytosol] => gamma-butyrobetaine [periplasm]

550. Glycocholate diffusion extracellular to periplasm (GCHOLAtex)
   glycocholate [extracellular space] <=> glycocholate [periplasm]

551. glucuronide-conjugate of 3-methoxy-acetaminophen diffusion extracellular to periplasm (GLC3MEACPtex)
   glucuronide-conjugate of 3-methoxy-acetaminophen [extracellular space] <=> glucuronide-conjugate of 3-methoxy-acetaminophen [periplasm]

552. Glucuronate transport in via proton symport glucuronide-conjugate of 3-methoxy-acetaminophen, periplasmatic (GLC3MEACPt2pp)
   glucuronide-conjugate of 3-methoxy-acetaminophen [periplasm] + proton [periplasm] => glucuronide-conjugate of 3-methoxy-acetaminophen [cytosol] + proton [cytosol]

553. D-gluconate diffusion extracellular to periplasm (GLCNtex)
   D-gluconate [extracellular space] <=> D-gluconate [periplasm]

554. D-gluconate transport via proton symport, reversible, periplasmatic (GLCNt2rpp)
   D-gluconate [periplasm] + proton [periplasm] <=> D-gluconate [cytosol] + proton [cytosol]

555. D-glucarate(2-) diffusion extracellular to periplasm (GLCRtex)
   D-glucarate(2-) [extracellular space] <=> D-glucarate(2-) [periplasm]

556. glucarate transport in via proton symport, periplasmatic (GLCRt2pp)
   D-glucarate(2-) [periplasm] + proton [periplasm] <=> D-glucarate(2-) [cytosol] + proton [cytosol]

557. D-glucuronate diffusion extracellular to periplasm (GLCURtex)
   D-glucuronate [extracellular space] <=> D-glucuronate [periplasm]

558. glucuronate transport in via proton symport, periplasmatic (GLCURt2rpp)
   D-glucuronate [periplasm] + proton [periplasm] <=> D-glucuronate [cytosol] + proton [cytosol]

559. D-glucose diffusion extracellular to periplasm (GLC_Dtex)
   D-glucose [extracellular space] <=> D-glucose [periplasm]

560. D-glucose transport via ABC system, periplasmatic (GLCabcpp), EC 3.6.3.17
   ATP [cytosol] + D-glucose [periplasm] + Water [cytosol] => ADP [cytosol] + D-glucose [cytosol] + proton [cytosol] + hydrogenphosphate [cytosol]

561. D-glucose transport via PEP:Pyr PTS, periplasmatic (GLCptspp)
   D-glucose [periplasm] + Phosphoenolpyruvate [cytosol] => D-Glucose 6-phosphate [cytosol] + Pyruvate [cytosol]

562. L-glutamine diffusion extracellular to periplasm (GLN_Ltex)
   L-glutamine [extracellular space] <=> L-glutamine [periplasm]

563. L-glutamine transport via ABC system, periplasmatic (GLNabcpp), EC 3.6.3.21
   ATP [cytosol] + L-glutamine [periplasm] + Water [cytosol] => ADP [cytosol] + L-glutamine [cytosol] + proton [cytosol] + hydrogenphosphate [cytosol]

564. L-glutamine reversible transport via proton symport, periplasmatic (GLNt2rpp)
   L-glutamine [periplasm] + proton [periplasm] <=> L-glutamine [cytosol] + proton [cytosol]

565. Galantamine Glucuronide diffusion extracellular to periplasm (GLTMN_GLCtex)
   Galantamine Glucuronide [extracellular space] <=> Galantamine Glucuronide [periplasm]

566. Glucuronate transport in via proton symport Galantamine Glucuronide, periplasmatic (GLTMN_GLCt2pp)
   Galantamine Glucuronide [periplasm] + proton [periplasm] => Galantamine Glucuronide [cytosol] + proton [cytosol]

567. beta-glucuronidase reaction product export Galantamine, periplasmatic (GLTMNtepp)
   Galantamine [cytosol] => Galantamine [periplasm]

568. Galantamine diffusion extracellular to periplasm (GLTMNtex)
   Galantamine [extracellular space] <=> Galantamine [periplasm]

569. L-glutamate diffusion extracellular to periplasm (GLU_Ltex)
   L-glutamate [extracellular space] <=> L-glutamate [periplasm]

570. L-glutamate transport via ABC system, periplasmatic (GLUabcpp), EC 3.6.3.21
   ATP [cytosol] + L-glutamate [periplasm] + Water [cytosol] => ADP [cytosol] + L-glutamate [cytosol] + proton [cytosol] + hydrogenphosphate [cytosol]

571. L-glutamate transport in via proton symport, periplasmatic (GLUt2pp)
   L-glutamate [periplasm] + proton [periplasm] => L-glutamate [cytosol] + proton [cytosol]

572. Major Facilitator (Mfs) Tcdb:2.A.18.6.3, periplasmatic (r1144pp)
   L-glutamate [periplasm] + Sodium [periplasm] => L-glutamate [cytosol] + Sodium [cytosol]

573. Glycyl-L-asparagine diffusion extracellular to periplasm (GLYASNtex)
   Glycyl-L-asparagine [extracellular space] <=> Glycyl-L-asparagine [periplasm]

574. Glycyl-L-asparagine transport via ABC system, periplasmatic (GLYASNabcpp)
   ATP [cytosol] + Glycyl-L-asparagine [periplasm] + Water [cytosol] => ADP [cytosol] + Glycyl-L-asparagine [cytosol] + proton [cytosol] + hydrogenphosphate [cytosol]

575. Glycyl-L-aspartate diffusion extracellular to periplasm (GLYASPtex)
   Glycyl-L-aspartate [extracellular space] <=> Glycyl-L-aspartate [periplasm]